Pathway: Chlorocyclohexane and chlorobenzene degradation - Ralstonia pseudosolanacearum RS 476
KEGG pathway rpu00361
Organism: Ralstonia pseudosolanacearum RS 476 (Prokaryotes > Bacteria > Betaproteobacteria > Ralstonia)
The steps and any description are KEGG's general ones. This genome's genes are matched to them by orthology.
Only part of this genome's gene assignments is listed here.
Class: Metabolism > Xenobiotics biodegradation and metabolism

Reactions
- 2,5-Dichloro-carboxymethylenebut-2-en-4-olide => 2,5-Dichloro-4-oxohex-2-enedioate. 2,5-Dichloro-carboxymethylenebut-2-en-4-olide + H2O <=> 2,5-Dichloro-4-oxohex-2-enedioate (R06835, EC 3.1.1.45). Catalysed by carboxymethylenebutenolidase: CDC45_11370, CDC45_24195, CDC45_24360.
- Chloroacetic acid => Glycolate. Chloroacetic acid + H2O <=> Glycolate + Hydrochloric acid (R05287, EC 3.8.1.2, 3.8.1.3). Catalysed by 2-haloacid dehalogenase: CDC45_07015; haloacetate dehalogenase: CDC45_01320.
- cis-2-Chloro-4-carboxymethylenebut-2-en-1,4-olide => 2-Chloromaleylacetate. cis-2-Chloro-4-carboxymethylenebut-2-en-1,4-olide + H2O <=> 2-Chloromaleylacetate (R05511, EC 3.1.1.45). Catalysed by carboxymethylenebutenolidase: CDC45_11370, CDC45_24195, CDC45_24360.
- trans-4-Carboxymethylenebut-2-en-4-olide => 2-Maleylacetate. trans-4-Carboxymethylenebut-2-en-4-olide + H2O <=> 2-Maleylacetate (R06838, EC 3.1.1.45). Catalysed by carboxymethylenebutenolidase: CDC45_11370, CDC45_24195, CDC45_24360.
- cis-4-Carboxymethylenebut-2-en-4-olide => 2-Maleylacetate. cis-4-Carboxymethylenebut-2-en-4-olide + H2O <=> 2-Maleylacetate (R03893, EC 3.1.1.45). Catalysed by carboxymethylenebutenolidase: CDC45_11370, CDC45_24195, CDC45_24360.
- Protoanemonin => cis-Acetylacrylate. Protoanemonin + H2O <=> cis-Acetylacrylate (R05510, EC 3.1.1.45). Catalysed by carboxymethylenebutenolidase: CDC45_11370, CDC45_24195, CDC45_24360.
- 2,3,5-Trichlorodienelactone => 2,3,5-Trichloromaleylacetate. 2,3,5-Trichlorodienelactone + H2O <=> 2,3,5-Trichloromaleylacetate (R09136, EC 3.1.1.45). Catalysed by carboxymethylenebutenolidase: CDC45_11370, CDC45_24195, CDC45_24360.
